S85_minglc_871_04-11-2021 (andreas-wagner-uzh/community-assembly-2022): Phenylalanine, tyrosine and tryptophan biosynthesis
Organism: an organism or community that the file does not name
6 reactions.
The model file names no subsystems; reactions are grouped by the subsystem or pathway that their identifiers have in BiGG, VMH, KEGG or MetaCyc, so a group may be only a fragment of its pathway.

1. Chorismate pyruvate-lyase (amino-accepting)
   NH3 + chor -> H2O + Pyruvate + anth  (cytosol)

2. L-arogenate:NAD+ oxidoreductase
   NADP + Pretyrosine -> NADPH + CO2 + H+ + L-Tyrosine  (cytosol)

3. L-quinate:NADP+ 3-oxidoreductase
   NADP + quin <-> NADPH + H+ + 3dhq  (cytosol)

4. L-arogenate:2-oxoglutarate aminotransferase
   2-Oxoglutarate + Pretyrosine <-> L-Glutamate + pphn  (cytosol)

5. L-arogenate:NAD+ oxidoreductase
   NAD + Pretyrosine -> NADH + CO2 + H+ + L-Tyrosine  (cytosol)

6. shikimate:NAD+ 3-oxidoreductase
   NAD + skm <-> NADH + H+ + 3dhsk  (cytosol)